Model Exported from COBRA Toolbox (emilpaulitz/PCM): C5-Branched dibasic acid metabolism
Organism: an organism or community that the file does not name
9 reactions and 3 genes.

1. (2R,3S)-3-methylmalate:NAD+ oxidoreductase, EC 1.1.1.85
   NADH + 2 H+, proton + 2-Oxobutanoate + CO2, carbon dioxide + 1.34583 prot_Q9SA14 -> D-erythro-3-Methylmalate + NAD+  (chloroplast)
   Genes: At1g31180

2. (2R,3S)-3-methylmalate:NAD+ oxidoreductase (reversible), EC 1.1.1.85
   D-erythro-3-Methylmalate + NAD+ + 1.34583 prot_Q9SA14 -> NADH + 2 H+, proton + 2-Oxobutanoate + CO2, carbon dioxide  (chloroplast)
   Genes: At1g31180

3. (2R,3S)-3-methylmalate:NAD+ oxidoreductase, EC 1.1.1.85
   NADH + 2 H+, proton + 2-Oxobutanoate + CO2, carbon dioxide + 1.33122 prot_P93832 -> D-erythro-3-Methylmalate + NAD+  (chloroplast)
   Genes: At1g80560

4. (2R,3S)-3-methylmalate:NAD+ oxidoreductase (reversible), EC 1.1.1.85
   D-erythro-3-Methylmalate + NAD+ + 1.33122 prot_P93832 -> NADH + 2 H+, proton + 2-Oxobutanoate + CO2, carbon dioxide  (chloroplast)
   Genes: At1g80560

5. (2R,3S)-3-methylmalate:NAD+ oxidoreductase, EC 1.1.1.85
   NADH + 2 H+, proton + 2-Oxobutanoate + CO2, carbon dioxide + 1.35549 prot_Q9FMT1 -> D-erythro-3-Methylmalate + NAD+  (chloroplast)
   Genes: At5g14200

6. (2R,3S)-3-methylmalate:NAD+ oxidoreductase (reversible), EC 1.1.1.85
   D-erythro-3-Methylmalate + NAD+ + 1.35549 prot_Q9FMT1 -> NADH + 2 H+, proton + 2-Oxobutanoate + CO2, carbon dioxide  (chloroplast)
   Genes: At5g14200

7. rxn05109, EC 2.3.3.21
   H2O, water + Pyruvate + [FA0705] CoA 2:0 [Acetyl coenzyme A] + H+, proton + 0.447002 prot_standard -> (R)-2-Methylmalate + CoA  (chloroplast)
   Note: Evidence and GPR from Uniprot or BRENDA

8. (R)-2-methylmalate hydro-lyase (2-methylmaleate-forming), EC 4.2.1.35
   (R)-2-Methylmalate + 0.447002 prot_standard -> H2O, water + 2-Methylmaleate  (chloroplast)
   Note: Evidence and GPR from Uniprot or BRENDA

9. 2-methylmaleate hydratase;, EC 4.2.1.35
   H2O, water + 2-Methylmaleate + 0.447002 prot_standard -> D-erythro-3-Methylmalate  (chloroplast)
   Note: Evidence and GPR from Uniprot or BRENDA